tryptophan synthesis in Arabidopsis thaliana
Subsystem of Arnold2014_fum2_Cold_Loopless_tpt1 (HAHerrmann/FluxSamplingCol0Fum2), a genome-scale metabolic model of Arabidopsis thaliana. It holds 6 reactions and 15 genes.

1. ANT synthase (ANTS_h), EC 4.1.3.27
   Glutamine + Chorismate → Anthranilate + Pyruvate + Glutamate + H+, proton  (chloroplast)
   Genes: 2*(AT1G24807) and 2*(AT3G55870 or ASA1 or ASA2) Closed in the default model.

2. ANT PR-transferase (ANTPRT_h), EC 2.4.2.18
   5-Phosphoribosyl 1-pyrophosphate + Anthranilate → H+, proton + 5-Phosphoribosyl-anthranilate + Diphosphate, Pyrophosphate  (chloroplast)
   Genes: TRP1 Closed in the default model.

3. Ind-GP synthase (IndGPS_h), EC 4.1.1.48
   H+, proton + 1-(2-Carboxyphenylamino)-1-deoxy-D-ribulose 5-phosphate → CO2, carbon dioxide + Indole-glycerol 3-phosphate + H2O, water  (chloroplast)
   Genes: AT5G48220 or AT2G04400 Closed in the default model.

4. Ind-GP lyase (IndGPL_h), EC 4.1.2.8
   Indole-glycerol 3-phosphate → Glyceraldehyde 3-phosphate + Indole  (chloroplast)
   Genes: TSA1 or AT4G02610 Closed in the default model.

5. Trp synthase (TrpS_h), EC 4.2.1.20, 4.2.1.222
   Indole + Serine → H2O, water + Tryptophan  (chloroplast)
   Genes: TSA1 and (TSB2 or TSB1) Closed in the default model.

6. PR-ANT isomerase (PRANTI_h), EC 5.3.1.24
   5-Phosphoribosyl-anthranilate → 1-(2-Carboxyphenylamino)-1-deoxy-D-ribulose 5-phosphate  (chloroplast)
   Genes: PAI2 or PAI3 or PAI1 Closed in the default model.

Genes: 2*, AT1G24807, AT3G55870, ASA1, ASA2, TRP1, PAI2, PAI3, PAI1, AT5G48220, AT2G04400, TSA1, AT4G02610, TSB2, TSB1